Drug metabolism in Streptococcus agalactiae STIR CD 23
Subsystem of AGORA2 Streptococcus agalactiae STIR CD 23, a genome-scale metabolic model of Streptococcus agalactiae STIR CD 23, version 2.01. It holds 171 reactions and 2 genes.

1. 1-hydroxy S-ibuprofen beta-glucuronidase
   1-hydroxy S-ibuprofen-glucuronide + Water → 1-hydroxy S-ibuprofen + D-glucuronate + proton  (cytosol)
   Genes: 1154851.3.452_56.peg

2. 1-OH-midazolam-glucuronide beta-glucuronidase
   1-OH-midazolam-glucuronide + Water → 1-OH-midazolam + D-glucuronate  (cytosol)
   Genes: 1154851.3.452_56.peg

3. 2-hydroxy-atorvastatin-acyl-glucuronide beta-glucuronidase
   2-hydroxy-atorvastatin-acyl-glucuronide + Water → 2-hydroxy-atorvastatin-acid / ortho-hydroxy-atorvastatin acid + D-glucuronate + proton  (cytosol)
   Genes: 1154851.3.452_56.peg

4. 2-hydroxy-atorvastatin-lactone-glucuronide beta-glucuronidase
   2-hydroxy-atorvastatin-lactone-glucuronide + Water → 2-hydroxy-atorvastatin-lactone / ortho-hydroxy-atorvastatin lactone + D-glucuronate  (cytosol)
   Genes: 1154851.3.452_56.peg

5. 2-hydroxy-S-ibuprofen beta-glucuronidase
   2-hydroxy S-ibuprofen-glucuronide + Water → 2-hydroxy-S-ibuprofen + D-glucuronate + proton  (cytosol)
   Genes: 1154851.3.452_56.peg

6. 2-Hydroxy Carbamazepine Glucuronide beta-glucuronidase
   2-Hydroxy Carbamazepine Glucuronide + Water → 2-Hydroxycarbamazepine + D-glucuronate  (cytosol)
   Genes: 1154851.3.452_56.peg

7. 2-Hydroxymetronidazole Glucuronide beta-glucuronidase
   2-Hydroxymetronidazole Glucuronide + Water → 2-Hydroxymetronidazole + D-glucuronate  (cytosol)
   Genes: 1154851.3.452_56.peg

8. 3-hydroxy S-ibuprofen beta-glucuronidase
   3-hydroxy S-ibuprofen-glucuronide + Water → 3-hydroxy S-ibuprofen + D-glucuronate + proton  (cytosol)
   Genes: 1154851.3.452_56.peg

9. 3-Hydroxy Carbamazepine Glucuronide beta-glucuronidase
   3-Hydroxy Carbamazepine Glucuronide + Water → 3-Hydroxycarbamazepine + D-glucuronate  (cytosol)
   Genes: 1154851.3.452_56.peg

10. 3-Hydroxydesloratadine Glucuronide beta-glucuronidase
   3-Hydroxydesloratadine Glucuronide + Water → 3-Hydroxydesloratadine + D-glucuronate  (cytosol)
   Genes: 1154851.3.452_56.peg

11. 3-Hydroxy N-Desethylamiodarone Glucuronide (3-Hydroxy_MDEA_Glc) (M15) beta-glucuronidase
   3-Hydroxy N-Desethylamiodarone Glucuronide (3-Hydroxy_MDEA_Glc) (M15) + Water → 3-Hydroxy N-Desethylamiodarone (3-Hydroxy_MDEA) (M8) + D-glucuronate  (cytosol)
   Genes: 1154851.3.452_56.peg

12. 3-Hydroxymorphinan O-Glucuronide beta-glucuronidase
   3-Hydroxymorphinan O-Glucuronide + Water → 3-Hydroxymorphinan + D-glucuronate  (cytosol)
   Genes: 1154851.3.452_56.peg

13. 4-Dehydroxytempol 1-O-Glucuronide beta-glucuronidase
   4-Dehydroxytempol 1-O-Glucuronide + Water → 4-Dehydroxytempol + D-glucuronate + proton  (cytosol)
   Genes: 1154851.3.452_56.peg

14. 4-OH-midazolam-glucuronide beta-glucuronidase
   4-OH-midazolam-glucuronide + Water → 4-OH-midazolam + D-glucuronate  (cytosol)
   Genes: 1154851.3.452_56.peg

15. 4-Hydroxydiclofenac Glucuronide beta-glucuronidase
   4-Hydroxydiclofenac Glucuronide + Water → 4-Hydroxydiclofenac + D-glucuronate + proton  (cytosol)
   Genes: 1154851.3.452_56.peg

16. 4-Hydroxybenzyl Ketoprofen Glucuronide beta-glucuronidase
   4-Hydroxybenzyl Ketoprofen Glucuronide + Water → 4-Hydroxybenzyl Ketoprofen + D-glucuronate + proton  (cytosol)
   Genes: 1154851.3.452_56.peg

17. 4-Hydroxy Levamisole Glucuronide beta-glucuronidase
   4-Hydroxy Levamisole Glucuronide + Water → 4-Hydroxy Levamisole (M1) + D-glucuronate  (cytosol)
   Genes: 1154851.3.452_56.peg

18. 4-Hydroxymethamphetamine Glucuronide beta-glucuronidase
   4-Hydroxymethamphetamine Glucuronide + Water → 4-Hydroxymethamphetamine + D-glucuronate + proton  (cytosol)
   Genes: 1154851.3.452_56.peg

19. 4-Hydroxypropranolol Glucuronide beta-glucuronidase
   4-Hydroxypropranolol Glucuronide + Water → 4-Hydroxypropanolol + D-glucuronate  (cytosol)
   Genes: 1154851.3.452_56.peg

20. 4-Hydroxy Triazolam Glucuronide beta-glucuronidase
   4-Hydroxy Triazolam Glucuronide + Water → 4-Hydroxytriazolam + D-glucuronate  (cytosol)
   Genes: 1154851.3.452_56.peg

21. 4-Hydroxyvoriconazole Glucuronide beta-glucuronidase
   4-Hydroxyvoriconazole Glucuronide + Water → 4-Hydroxyvoriconazole + D-glucuronate + proton  (cytosol)
   Genes: 1154851.3.452_56.peg

22. 5-hydroxy-fluvastatin-glucuronide beta-glucuronidase
   5-hydroxy-fluvastatin-glucuronide + Water → 5-hydroxy-fluvastatin + D-glucuronate  (cytosol)
   Genes: 1154851.3.452_56.peg

23. 5-Hydroxy-Sulfapyridine-O-Glucuronide beta-glucuronidase
   5-Hydroxy-Sulfapyridine-O-Glucuronide + Water → 5-Hydroxy-Sulfapyridine + D-glucuronate + proton  (cytosol)
   Genes: 1154851.3.452_56.peg

24. 6-beta-OH-gliclazide-glucuronide beta-glucuronidase
   6-beta-OH-gliclazide-glucuronide + Water → 6-beta-OH-gliclazide + D-glucuronate  (cytosol)
   Genes: 1154851.3.452_56.peg

25. 6-hydroxy-fluvastatin-glucuronide beta-glucuronidase
   6-hydroxy-fluvastatin-glucuronide + Water → 6-hydroxy-fluvastatin + D-glucuronate  (cytosol)
   Genes: 1154851.3.452_56.peg

26. 7-beta-OH-gliclazide beta-glucuronidase
   7-beta-OH-gliclazide-glucuronide + Water → 7-beta-OH-gliclazide + D-glucuronate  (cytosol)
   Genes: 1154851.3.452_56.peg

27. 7-hydroxy-Efavirenz Glucuronide beta-glucuronidase
   7-hydroxy-Efavirenz Glucuronide + Water → 7-hydroxy-Efavirenz + D-glucuronate + proton  (cytosol)
   Genes: 1154851.3.452_56.peg

28. 8 14-Dihydroxyefavirenz Glucuronide beta-glucuronidase
   8,14-Dihydroxyefavirenz Glucuronide + Water → 8,14-Dihydroxyefavirenz + D-glucuronate + proton  (cytosol)
   Genes: 1154851.3.452_56.peg

29. 8-hydroxy-Efavirenz Glucuronide beta-glucuronidase
   8-hydroxy-Efavirenz Glucuronide + Water → 8-hydroxy-Efavirenz + D-glucuronate + proton  (cytosol)
   Genes: 1154851.3.452_56.peg

30. Acetaminophen glucuronide beta-glucuronidase
   Acetaminophen glucuronide + Water → acetaminophen/ paracetamol + D-glucuronate  (cytosol)
   Genes: 1154851.3.452_56.peg

31. Acetaminophen Glucuronide beta-glucuronidase
   Acetaminophen Glucuronide + Water → acetaminophen/ paracetamol + D-glucuronate  (cytosol)
   Genes: 1154851.3.452_56.peg

32. Acetyl 4-Aminobenzoylglycine Glucuronide beta-glucuronidase
   Acetyl 4-Aminobenzoylglycine Glucuronide + Water → Acetyl 4-Aminobenzoylglycine + D-glucuronate  (cytosol)
   Genes: 1154851.3.452_56.peg

33. 4-Hydroxyalprazolam Glucuronide beta-glucuronidase
   4-Hydroxyalprazolam Glucuronide + Water → 4-Hydroxyalprazolam + D-glucuronate  (cytosol)
   Genes: 1154851.3.452_56.peg

34. Alpha-Hydroxyalprazolam Glucuronide beta-glucuronidase
   Alpha-Hydroxyalprazolam Glucuronide + Water → Alpha-Hydroxyalprazolam + D-glucuronate  (cytosol)
   Genes: 1154851.3.452_56.peg

35. Desmethylalfentanil Glucuronide (AM14 Glucuronide) beta-glucuronidase
   Desmethylalfentanil Glucuronide (AM14 Glucuronide) + Water → Desmethylalfentanil (AM14) + D-glucuronate + proton  (cytosol)
   Genes: 1154851.3.452_56.peg

36. AM1c-glucuronide (cyclosporine) beta-glucuronidase
   AM1c-glucuronide (cyclosporine) + Water → AM1c (cyclosporine) + D-glucuronate  (cytosol)
   Genes: 1154851.3.452_56.peg

37. N-(4-Hydroxyphenyl)Propanamide Glucuronide (AM5 Glucuronide) beta-glucuronidase
   N-(4-Hydroxyphenyl)Propanamide Glucuronide (AM5 Glucuronide) + Water → N-(4-Hydroxyphenyl)Propanamide (AM5) + D-glucuronate + proton  (cytosol)
   Genes: 1154851.3.452_56.peg

38. Desmethylnoralfentanil Glucuronide (AM6 Glucuronide) beta-glucuronidase
   Desmethylnoralfentanil Glucuronide (AM6 Glucuronide) + Water → Desmethylnoralfentanil (AM6) + D-glucuronate + proton  (cytosol)
   Genes: 1154851.3.452_56.peg

39. Carboxylamiodarone Glucuronide (M19) beta-glucuronidase
   Carboxylamiodarone Glucuronide (M19) + Water → Carboxylamiodarone (M12) + D-glucuronate + proton  (cytosol)
   Genes: 1154851.3.452_56.peg

40. Amiodarone Glucuronide (M16) beta-glucuronidase
   Amiodarone Glucuronide (M16) + Water → Amiodarone + D-glucuronate + proton  (cytosol)
   Genes: 1154851.3.452_56.peg

41. Amantadine M6 Glucuronide beta-glucuronidase
   Amantadine M6 Glucuronide + Water → Oxidation Product Of M3 M6 + D-glucuronate  (cytosol)
   Genes: 1154851.3.452_56.peg

42. 4-Aminobenzoylglycine Glucuronide beta-glucuronidase
   4-Aminobenzoylglycine Glucuronide + Water → 4-Aminobenzoylglycine + D-glucuronate  (cytosol)
   Genes: 1154851.3.452_56.peg

43. atorvastatin-acyl-glucuronide / G2 beta-glucuronidase
   atorvastatin-acyl-glucuronide / G2 → atorvastatin-lactone + D-glucuronate  (cytosol)
   Genes: 1154851.3.452_56.peg

44. atorvastatin-ether-glucuronide -G1 beta-glucuronidase
   atorvastatin-ether-glucuronide -G1 + 2 Water → atorvastatin-acid + 2 D-glucuronate  (cytosol)
   Genes: 1154851.3.452_56.peg

45. atorvastatin-lactone-ether-glucuronide / G3 beta-glucuronidase
   atorvastatin-lactone-ether-glucuronide / G3 + Water → atorvastatin-lactone + D-glucuronate  (cytosol)
   Genes: 1154851.3.452_56.peg

46. Bis-(P-Hydroxy-Phenyl)-Pyridyl-2-Methane Glucuronide beta-glucuronidase
   Bis-(P-Hydroxy-Phenyl)-Pyridyl-2-Methane Glucuronide + Water → (Bis-(P-Hydroxyphenyl)-Pyridyl-2-Methane + D-glucuronate + proton  (cytosol)
   Genes: 1154851.3.452_56.peg

47. BILR M10 beta-glucuronidase
   BILR M10 + Water → BILR 355 + D-glucuronate + proton  (cytosol)
   Genes: 1154851.3.452_56.peg

48. BILR M12 beta-glucuronidase
   BILR M12 + Water → BILR M7 + D-glucuronate + proton  (cytosol)
   Genes: 1154851.3.452_56.peg

49. BILR M15 beta-glucuronidase
   BILR M15 + Water → BILR M14 + D-glucuronate + proton  (cytosol)
   Genes: 1154851.3.452_56.peg

50. BILR M16 beta-glucuronidase
   BILR M16 + Water → BILR 355 + D-glucuronate + proton  (cytosol)
   Genes: 1154851.3.452_56.peg

51. Bosentan Glucuronide beta-glucuronidase
   Bosentan Glucuronide + Water → Bosentan + D-glucuronate + proton  (cytosol)
   Genes: 1154851.3.452_56.peg

52. Benzoic Acid Glucuronide beta-glucuronidase
   Benzoic Acid Glucuronide + Water → benzoate + D-glucuronate + proton  (cytosol)
   Genes: 1154851.3.452_56.peg

53. S-carboxy ibuprofen beta-glucuronidase
   S-carboxy ibuprofen glucuronide + Water → S-carboxy ibuprofen + D-glucuronate + proton  (cytosol)
   Genes: 1154851.3.452_56.peg

54. Carbamazepine Glucuronide beta-glucuronidase
   Carbamazepine Glucuronide + Water → Carbamazepine + D-glucuronate  (cytosol)
   Genes: 1154851.3.452_56.peg

55. CD6168 Glucuronide beta-glucuronidase
   CD6168 Glucuronide + Water → CD6168 + D-glucuronate + 2 proton  (cytosol)
   Genes: 1154851.3.452_56.peg

56. Chloramphenicol 3-Glucuronide beta-glucuronidase
   Chloramphenicol 3-Glucuronide + Water → Chloramphenicol + D-glucuronate  (cytosol)
   Genes: 1154851.3.452_56.peg

57. Carboxycelecoxib Glucuronide beta-glucuronidase
   Carboxycelecoxib Glucuronide + Water → Carboxycelecoxib + D-glucuronate + proton  (cytosol)
   Genes: 1154851.3.452_56.peg

58. Celecoxib Glucuronide beta-glucuronidase
   Celecoxib Glucuronide + Water → Celecoxib + D-glucuronate  (cytosol)
   Genes: 1154851.3.452_56.peg

59. Clopidogrel Acyl-Beta-D-Glucuronide beta-glucuronidase
   Clopidogrel Acyl-Beta-D-Glucuronide + Water → Clopidogrel Carboxylic Acid + D-glucuronate  (cytosol)
   Genes: 1154851.3.452_56.peg

60. cerivastatin-M1-glucuronide beta-glucuronidase
   cerivastatin-M1-glucuronide + Water → cerivastatin-M1 + D-glucuronate  (cytosol)
   Genes: 1154851.3.452_56.peg

61. cerivastatin-M23-glucuronide beta-glucuronidase
   cerivastatin-M23-glucuronide + Water → cerivastatin-M23 + D-glucuronate  (cytosol)
   Genes: 1154851.3.452_56.peg

62. Deaminated Amiodarone Glucuronide (M14) beta-glucuronidase
   Deaminated Amiodarone Glucuronide (M14) + Water → Deaminated Amiodarone (M5) + D-glucuronate  (cytosol)
   Genes: 1154851.3.452_56.peg

63. Diclofenac Acyl Glucuronide beta-glucuronidase
   Diclofenac Acyl Glucuronide + Water → Diclofenac + D-glucuronate + proton  (cytosol)
   Genes: 1154851.3.452_56.peg

64. Di-N-Desethylamiodarone Glucuronide Conjugate (DDEA_Glc) beta-glucuronidase
   Di-N-Desethylamiodarone Glucuronide Conjugate (DDEA_Glc) + Water → Di-N-Desethylamiodarone (DDEA) + D-glucuronate  (cytosol)
   Genes: 1154851.3.452_56.peg

65. Desmethylastemozole Glucuronide beta-glucuronidase
   Desmethylastemozole Glucuronide + Water → Desmethylastemizole + D-glucuronate  (cytosol)
   Genes: 1154851.3.452_56.peg

66. Cytidine Deaminase (Gemcitabine)
   Gemcitabine + Water + proton → 2,2-Difluorodeoxyuridine + Ammonium  (cytosol)
   Genes: 1154851.3.903.peg

67. Digoxin 16-Glucuronide beta-glucuronidase
   Digoxin 16-Glucuronide + Water → Digoxin + D-glucuronate + proton  (cytosol)
   Genes: 1154851.3.452_56.peg

68. Deleobuvir Glucuronide beta-glucuronidase
   Deleobuvir Glucuronide + Water → Deleobuvir + D-glucuronate + 2 proton  (cytosol)
   Genes: 1154851.3.452_56.peg

69. Donepezil Metabolite M11 beta-glucuronidase
   Donepezil Metabolite M11 + Water → 6-O-Desmethyldonepezil + D-glucuronate  (cytosol)
   Genes: 1154851.3.452_56.peg

70. Donepezil Metabolite M12 beta-glucuronidase
   Donepezil Metabolite M12 + Water → 5-O-Desmethyl Donepezil + D-glucuronate  (cytosol)
   Genes: 1154851.3.452_56.peg

71. Donepezil Metabolite M13 beta-glucuronidase
   Donepezil Metabolite M13 + Water → Donepezil Metabolite M9 + D-glucuronate  (cytosol)
   Genes: 1154851.3.452_56.peg

72. Donepezil Metabolite M14 beta-glucuronidase
   Donepezil Metabolite M14 + Water → Donepezil Metabolite M9 + D-glucuronate  (cytosol)
   Genes: 1154851.3.452_56.peg

73. Etravarine Dihydroxylated Glucuronide beta-glucuronidase
   Etravarine Dihydroxylated Glucuronide + Water → Etravarine Dihydroxylated (M4, M5, M6) + D-glucuronate + proton  (cytosol)
   Genes: 1154851.3.452_56.peg

74. Dihydroxyvoriconazole Glucuronide beta-glucuronidase
   Dihydroxyvoriconazole Glucuronide + Water → Dihydroxyvoriconazole + D-glucuronate + proton  (cytosol)
   Genes: 1154851.3.452_56.peg

75. Dextrorphan O-Glucuronide beta-glucuronidase
   Dextrorphan O-Glucuronide + Water → Dextrorphan + D-glucuronate + proton  (cytosol)
   Genes: 1154851.3.452_56.peg

76. Efavirenz Glucuronide beta-glucuronidase
   Efavirenz Glucuronide + Water → Efavirenz + D-glucuronate + proton  (cytosol)
   Genes: 1154851.3.452_56.peg

77. Eltrombopag Glucuronide (M2) beta-glucuronidase
   Eltrombopag Glucuronide (M2) + Water → Eltrombopag + D-glucuronate + proton  (cytosol)
   Genes: 1154851.3.452_56.peg

78. Eltrombopag M4 (Glucuronide Conjugate) beta-glucuronidase
   Eltrombopag M4 (Glucuronide Conjugate) + Water → D-glucuronate + proton + Sb_Y (Intermediate Of M4)  (cytosol)
   Genes: 1154851.3.452_56.peg

79. Estradiol-17-glucuronide beta-glucuronidase
   17beta-estradiol 3-glucosiduronic acid + Water → Estradiol c + D-glucuronate + proton  (cytosol)
   Genes: 1154851.3.452_56.peg

80. Estriol-16-glucuronide beta-glucuronidase
   16-Glucuronide-estriol + Water → Estriol c + D-glucuronate + proton  (cytosol)
   Genes: 1154851.3.452_56.peg

81. Estrone-3-glucuronide beta-glucuronidase
   estrone 3-glucosiduronic acid + Water → Estrone cytosol + D-glucuronate + proton  (cytosol)
   Genes: 1154851.3.452_56.peg

82. Ezetimibe Glucuronide beta-glucuronidase
   Ezetimibe Glucuronide + Water → Ezetimibe + D-glucuronate  (cytosol)
   Genes: 1154851.3.452_56.peg

83. fluvstatin-glucuronide beta-glucuronidase
   fluvstatin-glucuronide + Water → fluvastatin + D-glucuronate  (cytosol)
   Genes: 1154851.3.452_56.peg

84. des-isopropyl-dihydro-fluvastatin-tetranor-glucuronide beta-glucuronidase
   des-isopropyl-dihydro-fluvastatin-tetranor-glucuronide + Water → des-isopropyl-dihydro-fluvastatin-tetranor + D-glucuronate  (cytosol)
   Genes: 1154851.3.452_56.peg

85. Galantamine Glucuronide beta-glucuronidase
   Galantamine Glucuronide + Water → D-glucuronate + Galantamine  (cytosol)
   Genes: 1154851.3.452_56.peg

86. Gemfibrozil 1-O-Beta-Glucuronide beta-glucuronidase
   Gemfibrozil 1-O-Beta-Glucuronide + Water → D-glucuronate + Gemfibrozil + proton  (cytosol)
   Genes: 1154851.3.452_56.peg

87. M3 Glucuronide beta-glucuronidase
   M3 Glucuronide + Water → D-glucuronate + Gemfibrozil M3 (Benzoic Acid Metabolite) + proton  (cytosol)
   Genes: 1154851.3.452_56.peg

88. M2 Glucuronide beta-glucuronidase
   M2 Glucuronide + Water → D-glucuronate + Gemfibrozil M2 (Benzyl Alcohol Metabolite) + proton  (cytosol)
   Genes: 1154851.3.452_56.peg

89. M1 Glucuronide beta-glucuronidase
   M1 Glucuronide + Water → D-glucuronate + Gemfibrozil M1 (4-Ring Hydroxylated Metabolite) + proton  (cytosol)
   Genes: 1154851.3.452_56.peg

90. glucuronide-thiomethyl-acetaminophen conjugate beta-glucuronidase
   glucuronide-thiomethyl-acetaminophen conjugate + Water → D-glucuronate + thiomethyl-conjugate-acetaminophen  (cytosol)
   Genes: 1154851.3.452_56.peg

91. Hesperetin 3 7-Diglucuronide beta-glucuronidase
   Water + Hesperetin 3,7-Diglucuronide → D-glucuronate + Hesperetin 7-O-Glucuronide (Aglycone Of Hesperidin)  (cytosol)
   Genes: 1154851.3.452_56.peg

92. Hesperetin 7-O-Glucuronide (Aglycone Of Hesperidin) beta-glucuronidase
   Water + Hesperetin 7-O-Glucuronide (Aglycone Of Hesperidin) → D-glucuronate + Hesperetin  (cytosol)
   Genes: 1154851.3.452_56.peg

93. Hesperetin 3 7-Diglucuronide beta-glucuronidase
   Water + Hesperetin 3,7-Diglucuronide → D-glucuronate + Hesperetin 3-O-Glucuronide (Aglycone Of Hesperidin)  (cytosol)
   Genes: 1154851.3.452_56.peg

94. Hesperetin 3-O-Glucuronide (Aglycone Of Hesperidin) beta-glucuronidase
   Water + Hesperetin 3-O-Glucuronide (Aglycone Of Hesperidin) → D-glucuronate + Hesperetin  (cytosol)
   Genes: 1154851.3.452_56.peg

95. Hesperetin 3-O-Glucuronide 7-Sulfate beta-glucuronidase
   Water + Hesperetin 3-O-Glucuronide 7-Sulfate → D-glucuronate + proton + Hesperetin 7-O-Sulfate  (cytosol)
   Genes: 1154851.3.452_56.peg

96. Hesperetin 7-O-Glucuronide 3-Sulfate beta-glucuronidase
   Water + Hesperetin 7-O-Glucuronide 3-Sulfate → D-glucuronate + proton + Hesperetin 3-O-Sulfate  (cytosol)
   Genes: 1154851.3.452_56.peg

97. ibuprofen acyl glucuronide beta-glucuronidase
   Water + ibuprofen acyl glucuronide → D-glucuronate + proton + ibuprofen-S  (cytosol)
   Genes: 1154851.3.452_56.peg

98. Indomethacin Glucuronide beta-glucuronidase
   Water + Indomethacin Glucuronide → D-glucuronate + proton + Indomethacin  (cytosol)
   Genes: 1154851.3.452_56.peg

99. Indanyl Glucuronide M1 beta-glucuronidase
   Water + Indanyl Glucuronide M1 → D-glucuronate + proton + Indinavir  (cytosol)
   Genes: 1154851.3.452_56.peg

100. Isosorbide 5-Mononitrate 2-Beta-D-Glucuronide beta-glucuronidase
   Water + Isosorbide 5-Mononitrate 2-Beta-D-Glucuronide → D-glucuronate + Isosorbide 5-Mononitrate  (cytosol)
   Genes: 1154851.3.452_56.peg

101. Ketoprofen Glucuronide beta-glucuronidase
   Water + Ketoprofen Glucuronide → D-glucuronate + proton + Ketoprofen (2-(3-Benzoylphenyl)Propionic Acid)  (cytosol)
   Genes: 1154851.3.452_56.peg

102. Losartan-N1-glucuronide beta-glucuronidase
   Water + Losartan-N1-glucuronide → D-glucuronate + proton + Losartan  (cytosol)
   Genes: 1154851.3.452_56.peg

103. Losartan-M4 (glucuronide derivative) beta-glucuronidase
   Water + Losartan-M4 (glucuronide derivative) → D-glucuronate + proton + Losartan-E3174/ losartan-M6  (cytosol)
   Genes: 1154851.3.452_56.peg

104. Losartan-N2-glucuronide / Losartan-M7 beta-glucuronidase
   Water + Losartan-N2-glucuronide / Losartan-M7 → D-glucuronate + proton + Losartan  (cytosol)
   Genes: 1154851.3.452_56.peg

105. Midazolam-glucuronide beta-glucuronidase
   Water + Midazolam-Glucuronide → D-glucuronate + proton + Midazolam  (cytosol)
   Genes: 1154851.3.452_56.peg

106. Midazolam Glucuronide beta-glucuronidase
   Water + Midazolam Glucuronide → D-glucuronate + Midazolam  (cytosol)
   Genes: 1154851.3.452_56.peg

107. Misonidazole Glucuronide beta-glucuronidase
   Water + Misonidazole Glucuronide → D-glucuronate + Misonidazole  (cytosol)
   Genes: 1154851.3.452_56.peg

108. Morphine 3-Glucuronide beta-glucuronidase
   Water + Morphine 3-Glucuronide → D-glucuronate + proton + Morphine  (cytosol)
   Genes: 1154851.3.452_56.peg

109. Morphine 6-Glucuronide beta-glucuronidase
   Water + Morphine 6-Glucuronide → D-glucuronate + proton + Morphine  (cytosol)
   Genes: 1154851.3.452_56.peg

110. Metronidazole Beta-D-Glucuronide beta-glucuronidase
   Water + Metronidazole Beta-D-Glucuronide → D-glucuronate + Metronidazole  (cytosol)
   Genes: 1154851.3.452_56.peg

111. Nisoldipine (M5) Glucuronide beta-glucuronidase
   Water + Nisoldipine (M5) Glucuronide → D-glucuronate + proton + Nisoldipine (M5)  (cytosol)
   Genes: 1154851.3.452_56.peg

112. Norverapamil Glucuronide beta-glucuronidase
   Water + proton + Norverapamil Glucuronide → D-glucuronate + Norverapamil  (cytosol)
   Genes: 1154851.3.452_56.peg

113. N-Hydroxylated Phenacetin Glucuronide beta-glucuronidase
   N-Hydroxylated Phenacetin Glucuronide + Water → N-Hydroxylated Phenacetin + D-glucuronate  (cytosol)
   Genes: 1154851.3.452_56.peg

114. O-Desmethylepigalantamine Glucuronide beta-glucuronidase
   Water + O-Desmethylepigalantamine Glucuronide → D-glucuronate + O-Desmethylepigalantamine  (cytosol)
   Genes: 1154851.3.452_56.peg

115. O-Desmethylgalantamine Glucuronide beta-glucuronidase
   Water + O-Desmethylgalantamine Glucuronide → D-glucuronate + O-Desmethylgalantamine  (cytosol)
   Genes: 1154851.3.452_56.peg

116. Etravarine Monohydroxylated Glucuronide (M7) beta-glucuronidase
   Water + Etravarine Monohydroxylated Glucuronide (M7) → D-glucuronate + proton + Etravarine Monohydroxylated (M1, M2, M3)  (cytosol)
   Genes: 1154851.3.452_56.peg

117. Phenobarbital O-Glucuronide beta-glucuronidase
   Water + Phenobarbital O-Glucuronide → D-glucuronate + P-Hydroxyphenobarbital  (cytosol)
   Genes: 1154851.3.452_56.peg

118. 3-(3-Hydroxyphenyl)Propionate Glucuronide beta-glucuronidase
   Water + 3-(3-Hydroxyphenyl)Propionate Glucuronide → D-glucuronate + p-hydroxyphenylpropionic acid  (cytosol)
   Genes: 1154851.3.452_56.peg

119. Phenacetin Glucuronide beta-glucuronidase
   Water + Phenacetin Glucuronide → N-Hydroxylated Phenacetin + D-glucuronate  (cytosol)
   Genes: 1154851.3.452_56.peg

120. Probenecid Acyl Beta-D-Glucuronide beta-glucuronidase
   Water + Probenecid Acyl Beta-D-Glucuronide → D-glucuronate + proton + Probenecid  (cytosol)
   Genes: 1154851.3.452_56.peg

121. Prontosil Glucuronide beta-glucuronidase
   Water + Prontosil Glucuronide → D-glucuronate + Prontosil  (cytosol)
   Genes: 1154851.3.452_56.peg

122. Propranolol Glucuronide beta-glucuronidase
   Water + Propranolol Glucuronide → D-glucuronate + Propranolol  (cytosol)
   Genes: 1154851.3.452_56.peg

123. Paroxetine Mii Glucuronide beta-glucuronidase
   Water + Paroxetine Mii Glucuronide → D-glucuronate + proton + Paroxetine Mii  (cytosol)
   Genes: 1154851.3.452_56.peg

124. Paroxetine Mi Glucuronide beta-glucuronidase
   Water + Paroxetine Mi Glucuronide → D-glucuronate + proton + Paroxetine Mi  (cytosol)
   Genes: 1154851.3.452_56.peg

125. pitavastatin-glucuronide beta-glucuronidase
   2 Water + pitavastatin-glucuronide → 2 D-glucuronate + 2 proton + pitavastatin  (cytosol)
   Genes: 1154851.3.452_56.peg

126. pravastatin glucuronide beta-glucuronidase
   Water + pravastatin glucuronide → D-glucuronate + pravastatin  (cytosol)
   Genes: 1154851.3.452_56.peg

127. Lactam N-Glucuronide Of R406 beta-glucuronidase
   Water + Lactam N-Glucuronide Of R406 → D-glucuronate + proton + R406  (cytosol)
   Genes: 1154851.3.452_56.peg

128. Glucuronide R529 beta-glucuronidase
   Water + Glucuronide R529 → D-glucuronate + proton + R529  (cytosol)
   Genes: 1154851.3.452_56.peg

129. Regorafenib-glucuronide beta-glucuronidase
   Water + regorafenib-N-ß-glucuronide → D-glucuronate + proton + Regorafenib  (cytosol)
   Genes: 1154851.3.452_56.peg

130. Repaglinide Acyl-Beta-D-Glucuronide beta-glucuronidase
   Water + Repaglinide Acyl-Beta-D-Glucuronide → D-glucuronate + proton + Repaglinide  (cytosol)
   Genes: 1154851.3.452_56.peg

131. SKF 104557 Carbamyl Glucuronide beta-glucuronidase
   Water + SKF 104557 Carbamyl Glucuronide → Carbon dioxide + D-glucuronate + proton + SKF 104557 (N-Despropyl Ropinirole)  (cytosol)
   Genes: 1154851.3.452_56.peg

132. SKF 96990 Glucuronide beta-glucuronidase
   Water + SKF 96990 Glucuronide → D-glucuronate + SKF 96990  (cytosol)
   Genes: 1154851.3.452_56.peg

133. SKF 89124 Glucuronide beta-glucuronidase
   Water + SKF 89124 Glucuronide → D-glucuronate + Hydroxy Ropinirole  (cytosol)
   Genes: 1154851.3.452_56.peg

134. rosuvastatin-glucuronide beta-glucuronidase
   2 Water + rosuvastatin-glucuronide → 2 D-glucuronate + 2 proton + rosuvastatin  (cytosol)
   Genes: 1154851.3.452_56.peg

135. R-6-Hydroxywarfarin Glucuronate beta-glucuronidase
   R-6-Hydroxywarfarin Glucuronate + Water → R-6-Hydroxywarfarin + D-glucuronate + 2 proton  (cytosol)
   Genes: 1154851.3.452_56.peg

136. R-7-Hydroxy Warfarin Glucuronate beta-glucuronidase
   R-7-Hydroxy Warfarin Glucuronate + Water → R-7-Hydroxywarfarin + D-glucuronate + 2 proton  (cytosol)
   Genes: 1154851.3.452_56.peg

137. R-8-Hydroxywarfarin Glucuronate beta-glucuronidase
   R-8-Hydroxywarfarin Glucuronate + Water → R-8-Hydroxywarfarin + D-glucuronate + 2 proton  (cytosol)
   Genes: 1154851.3.452_56.peg

138. SCH 488128 beta-glucuronidase
   Water + SCH 488128 → Ezetimibe + D-glucuronate  (cytosol)
   Genes: 1154851.3.452_56.peg

139. SCH 57871 Glucuronide beta-glucuronidase
   Water + SCH 57871 Glucuronide → D-glucuronate + SCH 57871  (cytosol)
   Genes: 1154851.3.452_56.peg

140. Nw 1689 Acyl Glucuronide beta-glucuronidase
   Water + Nw 1689 Acyl Glucuronide → D-glucuronate + proton + Nw 1689 (N-Dealkylated Safinamide)  (cytosol)
   Genes: 1154851.3.452_56.peg

141. Sulfathiazole Glucuronide beta-glucuronidase
   Water + Sulfathiazole Glucuronide → D-glucuronate + Sulfathiazole  (cytosol)
   Genes: 1154851.3.452_56.peg

142. simvastatin-acyl-glucuronide beta-glucuronidase
   Water + simvastatin-acyl-glucuronide → D-glucuronate + proton + simvastatin dihydroxy acid form  (cytosol)
   Genes: 1154851.3.452_56.peg

143. 2-Sulfamoylacetylphenol Glucuronide beta-glucuronidase
   Water + 2-Sulfamoylacetylphenol Glucuronide → D-glucuronate + proton + 2-Sulfamoylacetylphenol  (cytosol)
   Genes: 1154851.3.452_56.peg

144. SN38 glucuronide beta-glucuronidase
   Water + SN38 glucuronide → D-glucuronate + proton + SN-38  (cytosol)
   Genes: 1154851.3.452_56.peg

145. Sulfinpyrazone Glucuronide beta-glucuronidase
   Water + Sulfinpyrazone Glucuronide → D-glucuronate + Sulfinpyrazone  (cytosol)
   Genes: 1154851.3.452_56.peg

146. Sulfinpyrazone Sulfone Glucuronide beta-glucuronidase
   Water + Sulfinpyrazone Sulfone Glucuronide → D-glucuronate + Sulfinpyrazone Sulfone  (cytosol)
   Genes: 1154851.3.452_56.peg

147. Sitagliptin M3 (Ether Glucuronide Conjugate Of A Hydroxylated Derivative) beta-glucuronidase
   Water + Sitagliptin M3 (Ether Glucuronide Conjugate Of A Hydroxylated Derivative) → D-glucuronate + Sitagliptin  (cytosol)
   Genes: 1154851.3.452_56.peg

148. Sitagliptin M4 (N-Carbomyl Glucuronide Conjugate) beta-glucuronidase
   Water + proton + Sitagliptin M4 (N-Carbomyl Glucuronide Conjugate) → Carbon dioxide + D-glucuronate + Sitagliptin  (cytosol)
   Genes: 1154851.3.452_56.peg

149. S-4-Hydroxywarfarin Glucuronate beta-glucuronidase
   S-4-Hydroxywarfarin Glucuronate + Water → S-4-Hydroxywarfarin + D-glucuronate + 2 proton  (cytosol)
   Genes: 1154851.3.452_56.peg

150. S-6-Hydroxywarfarin Glucuronate beta-glucuronidase
   S-6-Hydroxywarfarin Glucuronate + Water → S-6-Hydroxywarfarin + D-glucuronate + 2 proton  (cytosol)
   Genes: 1154851.3.452_56.peg

151. N-(2-Methyl-3-Chlorophenyl)-Anthranilic Acid beta-glucuronidase
   Water + N-(2-Methyl-3-Chlorophenyl)-Anthranilic Acid → D-glucuronate + proton + Tolfenamic Acid  (cytosol)
   Genes: 1154851.3.452_56.peg

152. Troglitazone Glucuronide beta-glucuronidase
   Water + Troglitazone Glucuronide → D-glucuronate + Troglitazone  (cytosol)
   Genes: 1154851.3.452_56.peg

153. N-(2-Hydroxymethyl-3-Chlorophenyl)-Anthranilic Acid beta-glucuronidase
   Water + N-(2-Hydroxymethyl-3-Chlorophenyl)-Anthranilic Acid → D-glucuronate + proton + Tolfenamic Acid 2  (cytosol)
   Genes: 1154851.3.452_56.peg

154. N-(2-Hydroxymethyl-3-Chloro-4-Hydroxyphenyl)-Anthranilic Acid beta-glucuronidase
   Water + N-(2-Hydroxymethyl-3-Chloro-4-Hydroxyphenyl)-Anthranilic Acid → D-glucuronate + proton + Tolfenamic Acid 2A  (cytosol)
   Genes: 1154851.3.452_56.peg

155. N-(2-Formyl-3-Chlorophenyl) Anthranilic Acid beta-glucuronidase
   Water + N-(2-Formyl-3-Chlorophenyl) Anthranilic Acid → D-glucuronate + proton + Tolfenamic Acid 3  (cytosol)
   Genes: 1154851.3.452_56.peg

156. Tolfenamic Acid M4A beta-glucuronidase
   Water + Tolfenamic Acid M4A → D-glucuronate + proton + Tolfenamic Acid 1A  (cytosol)
   Genes: 1154851.3.452_56.peg

157. N-(2-Methyl-3- Chloro-4-Hydroxyphenyl)-Anthranilic Acid beta-glucuronidase
   Water + N-(2-Methyl-3- Chloro-4-Hydroxyphenyl)-Anthranilic Acid → D-glucuronate + proton + Tolfenamic Acid 1A  (cytosol)
   Genes: 1154851.3.452_56.peg

158. Tolfenamic Acid M5A beta-glucuronidase
   Water + Tolfenamic Acid M5A → D-glucuronate + Tolfenamic Acid 1B  (cytosol)
   Genes: 1154851.3.452_56.peg

159. Tolfenamic Acid M5B beta-glucuronidase
   Water + Tolfenamic Acid M5B → D-glucuronate + N-(2-Methyl-3-Chloro-5-Hydroxyphenyl)-Anthranilic Acid  (cytosol)
   Genes: 1154851.3.452_56.peg

160. N-(2-Methyl-3-Chloro-5-Hydroxyphenyl)-Anthranilic Acid beta-glucuronidase
   Water + N-(2-Methyl-3-Chloro-5-Hydroxyphenyl)-Anthranilic Acid → D-glucuronate + proton + Tolfenamic Acid 1B  (cytosol)
   Genes: 1154851.3.452_56.peg

161. N-(2-Carboxy-3-Chlorophenyl)-Anthranilic Acid beta-glucuronidase
   Water + N-(2-Carboxy-3-Chlorophenyl)-Anthranilic Acid → D-glucuronate + proton + Tolfenamic Acid 4  (cytosol)
   Genes: 1154851.3.452_56.peg

162. N-(2-Methyl-3-Chloro-4-Metoxyphenyl)-Anthranilic Acid beta-glucuronidase
   Water + N-(2-Methyl-3-Chloro-4-Metoxyphenyl)-Anthranilic Acid → D-glucuronate + proton + Tolfenamic Acid 1X  (cytosol)
   Genes: 1154851.3.452_56.peg

163. Telmisartan Glucuronide beta-glucuronidase
   Water + Telmisartan Glucuronide → D-glucuronate + proton + Telmisartan  (cytosol)
   Genes: 1154851.3.452_56.peg

164. Tolcapone N-Acetyl Amino Glucuronide beta-glucuronidase
   Water + Tolcapone N-Acetyl Amino Glucuronide → D-glucuronate + Tolcapone N-Acetyl Amino Metabolite  (cytosol)
   Genes: 1154851.3.452_56.peg

165. Tolcapone Amine Glucuronide beta-glucuronidase
   Water + Tolcapone Amine Glucuronide → D-glucuronate + Tolcapone Amine Derivative  (cytosol)
   Genes: 1154851.3.452_56.peg

166. Tolcapone 3-Beta-D-Glucuronide beta-glucuronidase
   Water + Tolcapone 3-Beta-D-Glucuronide → D-glucuronate + Tolcapone  (cytosol)
   Genes: 1154851.3.452_56.peg

167. Tempol 1-O-Glucuronide And 4-O-Glucoside beta-glucuronidase
   Water + Tempol 1-O-Glucuronide And 4-O-Glucoside → D-glucuronate + proton + Tempol 4-O-Glucoside  (cytosol)
   Genes: 1154851.3.452_56.peg

168. Tempol 4-O-Glucuronide beta-glucuronidase
   Water + Tempol 4-O-Glucuronide → D-glucuronate + proton + Tempol Hydroxylamine  (cytosol)
   Genes: 1154851.3.452_56.peg

169. thiomethyl-sulphoxide-acetaminophen-glucuronide beta-glucuronidase
   Water + thiomethyl-sulphoxide-acetaminophen-glucuronide → D-glucuronate + thiomethyl-sulphoxide-conjugate-acetaminophen  (cytosol)
   Genes: 1154851.3.452_56.peg

170. Eltrombopag M3 (Glucuronide Conjugate) beta-glucuronidase
   2 S-Adenosyl-L-homocysteine + Eltrombopag M3 (Glucuronide Conjugate) + 4 proton + 2 Nicotinamide adenine dinucleotide - reduced → 2 S-Adenosyl-L-methionine + D-glucuronate + 2 Nicotinamide adenine dinucleotide + Sb-611855 (Intermediate Of M3)  (cytosol)
   Genes: 1154851.3.452_56.peg

171. glucuronide-conjugate of 3-methoxy-acetaminophen beta-glucuronidase
   S-Adenosyl-L-methionine + glucuronide-conjugate of 3-methoxy-acetaminophen + Water → 3-methoxy-acetaminophen + S-Adenosyl-L-homocysteine + D-glucuronate + proton  (cytosol)
   Genes: 1154851.3.452_56.peg